A KEGG organism pathway
Organism: Azospirillum brasilense Sp 7 (Prokaryotes > Bacteria > Alphaproteobacteria > Azospirillum) (part 1 of 2)
Genes are placed on KEGG's reference pathway by orthology. The organism may not use every step.

## Reaction sequence 1
Step 1: D-Fructose 6-phosphate + D-Glyceraldehyde 3-phosphate <=> D-Erythrose 4-phosphate + D-Xylulose 5-phosphate (R01067, EC 2.2.1.1). Catalysed by transketolase: AMK58_09315.
Step 2: D-Erythrose 4-phosphate + D-Fructose 6-phosphate <=> Sedoheptulose 7-phosphate + D-Glyceraldehyde 3-phosphate. Sedoheptulose 7-phosphate + D-Glyceraldehyde 3-phosphate <=> D-Erythrose 4-phosphate + D-Fructose 6-phosphate (R08575, EC 2.2.1.2). Catalysed by transaldolase: AMK58_11780.
Step 3: Sedoheptulose 7-phosphate + D-Glyceraldehyde 3-phosphate <=> D-Ribose 5-phosphate + D-Xylulose 5-phosphate (R01641, EC 2.2.1.1). Catalysed by transketolase: AMK58_09315.
Step 4: D-Xylulose 5-phosphate <=> D-Ribulose 5-phosphate. D-Ribulose 5-phosphate <=> D-Xylulose 5-phosphate (R01529, EC 5.1.3.1). Catalysed by ribulose-phosphate 3-epimerase: AMK58_05705.
Step 5: D-Ribulose 5-phosphate <=> D-Ribose 5-phosphate. D-Ribose 5-phosphate <=> D-Ribulose 5-phosphate (R01056, EC 5.3.1.6). Catalysed by ribose 5-phosphate isomerase B: AMK58_08325.

## Reaction sequence 2
Step 1: D-Galacturonate <=> D-Tagaturonate (R01983, EC 5.3.1.12). Catalysed by glucuronate isomerase: AMK58_27635.
Step 2: D-Tagaturonate <=> D-Altronate. D-Altronate + NAD+ <=> D-Tagaturonate + NADH + H+ (R02555, EC 1.1.1.58). Catalysed by tagaturonate reductase: AMK58_15140, AMK58_27435.
Step 3: D-Altronate <=> 2-Dehydro-3-deoxy-D-gluconate. D-Altronate <=> 2-Dehydro-3-deoxy-D-gluconate + H2O (R01540, EC 4.2.1.7). Catalysed by altronate hydrolase: AMK58_15145.
Step 4: 2-Dehydro-3-deoxy-D-gluconate <=> 2-Dehydro-3-deoxy-6-phospho-D-gluconate. ATP + 2-Dehydro-3-deoxy-D-gluconate <=> ADP + 2-Dehydro-3-deoxy-6-phospho-D-gluconate (R01541, EC 2.7.1.45). Catalysed by 2-dehydro-3-deoxygluconokinase: AMK58_26165.
Step 5: 2-Dehydro-3-deoxy-6-phospho-D-gluconate <=> Pyruvate + D-Glyceraldehyde 3-phosphate. 2-Dehydro-3-deoxy-6-phospho-D-gluconate <=> D-Glyceraldehyde 3-phosphate + Pyruvate (R05605, EC 4.1.2.14). Catalysed by 2-dehydro-3-deoxyphosphogluconate aldolase / (4S)-4-hydroxy-2-oxoglutarate aldolase: AMK58_26155.

## Reaction sequence 3
Step 1: Nitrate <=> Nitrite. Nitrite + Acceptor + H2O <=> Nitrate + Reduced acceptor (R00798, EC 1.7.99.-). Catalysed by assimilatory nitrate reductase catalytic subunit: AMK58_21385; nitrate reductase (cytochrome): AMK58_21805, AMK58_25330; nitrate reductase (cytochrome), electron transfer subunit: AMK58_25325.
Step 2: Nitrite <=> Ammonia. Ammonia + 3 NAD+ + 2 H2O <=> Nitrite + 3 NADH + 3 H+ (R00787, EC 1.7.1.4). Catalysed by nitrite reductase [NAD(P)H] small subunit: AMK58_21390; nitrite reductase [NAD(P)H] large subunit: AMK58_21395. Alternatively: Ammonia + 3 NADP+ + 2 H2O <=> Nitrite + 3 NADPH + 3 H+ (R00789, EC 1.7.1.4). Catalysed by nitrite reductase [NAD(P)H] small subunit: AMK58_21390; nitrite reductase [NAD(P)H] large subunit: AMK58_21395.

## Reaction sequence 4
Step 1: Acetyl-CoA <=> Acetyl phosphate. Acetyl-CoA + Orthophosphate <=> CoA + Acetyl phosphate (R00230, EC 2.3.1.8). Catalysed by phosphate acetyltransferase: AMK58_03750, AMK58_24070, AMK58_25745, AMK58_26505.
Step 2: Acetyl phosphate <=> Acetate. ATP + Acetate <=> ADP + Acetyl phosphate (R00315, EC 2.7.2.1). Catalysed by acetate kinase: AMK58_03755, AMK58_24065, AMK58_26510.

## Reaction sequence 5
Step 1: Phosphoenolpyruvate + CO2 <=> Oxaloacetate. Orthophosphate + Oxaloacetate <=> H2O + Phosphoenolpyruvate + CO2 (R00345, EC 4.1.1.31). Catalysed by phosphoenolpyruvate carboxylase: AMK58_27060.
Step 2: Oxaloacetate <=> (S)-Malate. (S)-Malate + NAD+ <=> Oxaloacetate + NADH + H+ (R00342, EC 1.1.1.37). Catalysed by malate dehydrogenase: AMK58_02575.

## Reaction sequence 6
Step 1: (S)-Malate <=> Pyruvate + CO2. (S)-Malate + NADP+ <=> Pyruvate + CO2 + NADPH + H+ (R00216, EC 1.1.1.40). Catalysed by malate dehydrogenase (oxaloacetate-decarboxylating)(NADP+): AMK58_01020, AMK58_18930.
Step 2: Pyruvate <=> Phosphoenolpyruvate. ATP + Pyruvate + Orthophosphate <=> AMP + Phosphoenolpyruvate + Diphosphate (R00206, EC 2.7.9.1). Catalysed by pyruvate, orthophosphate dikinase: AMK58_06990, AMK58_27295.

## Reaction sequence 7 (genes listed for only part of it)
Step 1: CO2 + D-Ribulose 1,5-bisphosphate <=> 3-Phospho-D-glycerate. Reaction R00024. No gene is listed for this step.
Step 2: 3-Phospho-D-glycerate <=> 3-Phospho-D-glyceroyl phosphate. ATP + 3-Phospho-D-glycerate <=> ADP + 3-Phospho-D-glyceroyl phosphate (R01512, EC 2.7.2.3). Catalysed by phosphoglycerate kinase: pgk (AMK58_11860).
Step 3: 3-Phospho-D-glyceroyl phosphate <=> D-Glyceraldehyde 3-phosphate. D-Glyceraldehyde 3-phosphate + Orthophosphate + NAD+ <=> 3-Phospho-D-glyceroyl phosphate + NADH + H+ (R01061, EC 1.2.1.12). Catalysed by glyceraldehyde 3-phosphate dehydrogenase (phosphorylating): gapA (AMK58_09320), gapA (AMK58_25245).
Step 4: D-Glyceraldehyde 3-phosphate <=> Glycerone phosphate (R01015, EC 5.3.1.1). Catalysed by triosephosphate isomerase (TIM): AMK58_06430.
Step 5: D-Glyceraldehyde 3-phosphate + Glycerone phosphate <=> D-Fructose 1,6-bisphosphate. D-Fructose 1,6-bisphosphate <=> Glycerone phosphate + D-Glyceraldehyde 3-phosphate (R01068, EC 4.1.2.13). Catalysed by fructose-bisphosphate aldolase, class II: AMK58_27050; fructose-bisphosphate aldolase, class I: AMK58_09340.
Step 6: D-Fructose 1,6-bisphosphate <=> D-Fructose 6-phosphate. D-Fructose 1,6-bisphosphate + H2O <=> D-Fructose 6-phosphate + Orthophosphate (R00762, EC 3.1.3.11). Catalysed by fructose-1,6-bisphosphatase II / sedoheptulose-1,7-bisphosphatase: glpX (AMK58_06775).
Step 7: D-Fructose 6-phosphate + D-Glyceraldehyde 3-phosphate <=> D-Erythrose 4-phosphate + D-Xylulose 5-phosphate. Reaction R01067 (AMK58_09315), as in step 1 of reaction sequence 1.
Step 8: D-Erythrose 4-phosphate + Glycerone phosphate <=> Sedoheptulose 1,7-bisphosphate. Sedoheptulose 1,7-bisphosphate <=> Glycerone phosphate + D-Erythrose 4-phosphate (R01829, EC 4.1.2.13). Catalysed by fructose-bisphosphate aldolase, class II: AMK58_27050; fructose-bisphosphate aldolase, class I: AMK58_09340.
Step 9: From the product of step 7: D-Erythrose 4-phosphate + D-Fructose 6-phosphate <=> Sedoheptulose 7-phosphate + D-Glyceraldehyde 3-phosphate. Reaction R08575 (AMK58_11780), as in step 2 of reaction sequence 1.
Step 10: From the product of step 8: Sedoheptulose 1,7-bisphosphate <=> Sedoheptulose 7-phosphate. Sedoheptulose 1,7-bisphosphate + H2O <=> Sedoheptulose 7-phosphate + Orthophosphate (R01845, EC 3.1.3.11, 3.1.3.37). Catalysed by fructose-1,6-bisphosphatase II / sedoheptulose-1,7-bisphosphatase: glpX.
Step 11: Sedoheptulose 7-phosphate + D-Glyceraldehyde 3-phosphate <=> D-Ribose 5-phosphate + D-Xylulose 5-phosphate. Reaction R01641 (AMK58_09315), as in step 3 of reaction sequence 1.
Step 12: D-Ribose 5-phosphate <=> D-Ribulose 5-phosphate. Reaction R01056 (AMK58_08325), as in step 5 of reaction sequence 1.
Step 13: From the product of step 11: D-Xylulose 5-phosphate <=> D-Ribulose 5-phosphate. Reaction R01529 (AMK58_05705), as in step 4 of reaction sequence 1.
Step 14: D-Ribulose 5-phosphate <=> D-Ribulose 1,5-bisphosphate. Reaction R01523. No gene is listed for this step.

## Reaction sequence 8 (genes listed for only part of it)
Step 1: Acetyl-CoA <=> Malonyl-CoA. ATP + Acetyl-CoA + HCO3- <=> ADP + Orthophosphate + Malonyl-CoA (R00742, EC 6.4.1.2). Catalysed by acetyl-CoA carboxylase, biotin carboxylase subunit: AMK58_04225; acetyl-CoA carboxylase carboxyl transferase subunit alpha: AMK58_12470; acetyl-CoA carboxylase carboxyl transferase subunit beta: AMK58_01640; acetyl-CoA carboxylase biotin carboxyl carrier protein: AMK58_04220.
Step 2: Malonyl-CoA <=> 3-Oxopropanoate. Reaction R00740. No gene is listed for this step.
Step 3: 3-Oxopropanoate <=> 3-Hydroxypropanoate. Reaction R09289. No gene is listed for this step.
Step 4: 3-Hydroxypropanoate <=> 3-Hydroxypropionyl-CoA. 3-Hydroxypropionyl-CoA + Diphosphate + AMP <=> 3-Hydroxypropanoate + CoA + ATP (R09286, EC 6.2.1.36). Catalysed by acrylyl-CoA reductase (NADPH) / 3-hydroxypropionyl-CoA dehydratase / 3-hydroxypropionyl-CoA synthetase: AMK58_10665.
Step 5: 3-Hydroxypropionyl-CoA <=> Propenoyl-CoA. 3-Hydroxypropionyl-CoA <=> Propenoyl-CoA + H2O (R03045, EC 4.2.1.116, 4.2.1.17). Catalysed by enoyl-CoA hydratase: AMK58_00900; acrylyl-CoA reductase (NADPH) / 3-hydroxypropionyl-CoA dehydratase / 3-hydroxypropionyl-CoA synthetase: AMK58_10665.
Step 6: Propenoyl-CoA <=> Propanoyl-CoA. Propanoyl-CoA + NADP+ <=> Propenoyl-CoA + NADPH + H+ (R00919, EC 1.3.1.84, 1.3.1.-). Catalysed by acrylyl-CoA reductase (NADPH) / 3-hydroxypropionyl-CoA dehydratase / 3-hydroxypropionyl-CoA synthetase: AMK58_10665; acrylyl-CoA reductase (NADPH): AMK58_09360.
Step 7: Propanoyl-CoA <=> (S)-Methylmalonyl-CoA. ATP + Propanoyl-CoA + HCO3- <=> ADP + Orthophosphate + (S)-Methylmalonyl-CoA (R01859, EC 6.4.1.3). Catalysed by propionyl-CoA carboxylase alpha subunit: AMK58_18970; propionyl-CoA carboxylase beta subunit: AMK58_18975.
Step 8: (S)-Methylmalonyl-CoA <=> (R)-Methylmalonyl-CoA. (R)-Methylmalonyl-CoA <=> (S)-Methylmalonyl-CoA (R02765, EC 5.1.99.1). Catalysed by methylmalonyl-CoA/ethylmalonyl-CoA epimerase: AMK58_06195.
Step 9: (R)-Methylmalonyl-CoA <=> Succinyl-CoA (R00833, EC 5.4.99.2). Catalysed by methylmalonyl-CoA mutase: AMK58_18960.
Step 10: Succinyl-CoA <=> Succinate. Reaction R00406. No gene is listed for this step.
Step 11: Succinate <=> Fumarate. Quinone + Succinate <=> Hydroquinone + Fumarate (R02164, EC 1.3.5.1). Catalysed by succinate dehydrogenase flavoprotein subunit: AMK58_02680; succinate dehydrogenase iron-sulfur subunit: AMK58_02685; succinate dehydrogenase cytochrome b subunit: AMK58_02670; succinate dehydrogenase membrane anchor subunit: AMK58_02675.
Step 12: Fumarate <=> (S)-Malate. (S)-Malate <=> Fumarate + H2O (R01082, EC 4.2.1.2). Catalysed by fumarate hydratase, class I: AMK58_08010; fumarate hydratase, class II: AMK58_05095.
Step 13: (S)-Malate <=> L-Malyl-CoA. Reaction R00406. No gene is listed for this step.
Step 14: L-Malyl-CoA <=> Acetyl-CoA + Glyoxylate. Reaction R00473. No gene is listed for this step.
Step 15: From the product of step 6: Propanoyl-CoA <=> L-erythro-3-Methylmalyl-CoA. Reaction R00934. No gene is listed for this step.
Step 16: L-erythro-3-Methylmalyl-CoA <=> 2-Methylfumaryl-CoA. Reaction R05076. No gene is listed for this step.
Step 17: 2-Methylfumaryl-CoA <=> 3-Methylfumaryl-CoA (R09283, EC 5.4.1.3). Catalysed by 2-methylfumaryl-CoA isomerase: AMK58_26100.
Step 18: 3-Methylfumaryl-CoA <=> (3S)-Citramalyl-CoA. 3-Methylfumaryl-CoA + H2O <=> (3S)-Citramalyl-CoA (R09282, EC 4.2.1.153). Catalysed by 3-methylfumaryl-CoA hydratase: AMK58_14525.
Step 19: (3S)-Citramalyl-CoA <=> Acetyl-CoA + Pyruvate. Reaction R00237. No gene is listed for this step.

## Reaction sequence 9 (genes listed for only part of it)
Step 1: Acetyl-CoA <=> Pyruvate. 2 Reduced ferredoxin + Acetyl-CoA + CO2 + 2 H+ <=> 2 Oxidized ferredoxin + Pyruvate + CoA (R01196, EC 1.2.7.11). Catalysed by 2-oxoglutarate/2-oxoacid ferredoxin oxidoreductase subunit alpha: AMK58_13260; 2-oxoglutarate/2-oxoacid ferredoxin oxidoreductase subunit beta: AMK58_13265.
Step 2: Pyruvate <=> Phosphoenolpyruvate. Reaction R00206 (AMK58_06990, AMK58_27295), as in step 2 of reaction sequence 6.
Step 3: Phosphoenolpyruvate <=> Oxaloacetate. Reaction R00345 (AMK58_27060), as in step 1 of reaction sequence 5.
Step 4: Oxaloacetate <=> (S)-Malate. Reaction R00342 (AMK58_02575), as in step 2 of reaction sequence 5.
Step 5: (S)-Malate <=> Fumarate. Reaction R01082 (AMK58_08010, AMK58_05095), as in step 12 of reaction sequence 8.
Step 6: Fumarate <=> Succinate. Reaction R02164 (AMK58_02680, AMK58_02685, AMK58_02670, AMK58_02675), as in step 11 of reaction sequence 8.
Step 7: Succinate <=> Succinyl-CoA. ATP + Succinate + CoA <=> ADP + Orthophosphate + Succinyl-CoA (R00405, EC 6.2.1.5). Catalysed by succinyl-CoA synthetase alpha subunit: AMK58_02565, AMK58_06920, AMK58_25715; succinyl-CoA synthetase beta subunit: sucC (AMK58_02570), sucC (AMK58_06915), AMK58_25720.
Step 8: Succinyl-CoA <=> 2-Oxoglutarate. 2 Reduced ferredoxin + Succinyl-CoA + CO2 + 2 H+ <=> 2 Oxidized ferredoxin + 2-Oxoglutarate + CoA (R01197, EC 1.2.7.11, 1.2.7.3). Catalysed by 2-oxoglutarate/2-oxoacid ferredoxin oxidoreductase subunit alpha: AMK58_13260; 2-oxoglutarate/2-oxoacid ferredoxin oxidoreductase subunit beta: AMK58_13265.
Step 9: 2-Oxoglutarate <=> Isocitrate. Isocitrate + NADP+ <=> 2-Oxoglutarate + CO2 + NADPH + H+ (R00267, EC 1.1.1.42). Catalysed by isocitrate dehydrogenase: AMK58_09920, AMK58_09950.
Step 10: Isocitrate <=> cis-Aconitate. Isocitrate <=> cis-Aconitate + H2O (R01900, EC 4.2.1.3). Catalysed by aconitate hydratase: AMK58_12720; aconitate hydratase 2 / 2-methylisocitrate dehydratase: AMK58_19825.
Step 11: cis-Aconitate <=> Citrate. Citrate <=> cis-Aconitate + H2O (R01325, EC 4.2.1.3). Catalysed by aconitate hydratase: AMK58_12720; aconitate hydratase 2 / 2-methylisocitrate dehydratase: AMK58_19825.
Step 12: Citrate <=> (3S)-Citryl-CoA. Reaction R01322. No gene is listed for this step.
Step 13: (3S)-Citryl-CoA <=> Oxaloacetate + Acetyl-CoA. Reaction R00354. No gene is listed for this step.

## Reaction sequence 10 (genes listed for only part of it)
Step 1: beta-D-Glucose 6-phosphate <=> D-Glucono-1,5-lactone 6-phosphate. Reaction R02736 or R10907. No gene is listed for this step.
Step 2: D-Glucono-1,5-lactone 6-phosphate <=> 6-Phospho-D-gluconate. Reaction R02035. No gene is listed for this step.
Step 3: 6-Phospho-D-gluconate <=> D-Ribulose 5-phosphate. 6-Phospho-D-gluconate + NADP+ <=> D-Ribulose 5-phosphate + CO2 + NADPH + H+ (R01528, EC 1.1.1.44). Catalysed by 6-phosphogluconate dehydrogenase: AMK58_16595. Alternatively: 6-Phospho-D-gluconate + NAD+ <=> D-Ribulose 5-phosphate + CO2 + NADH + H+ (R10221, EC 1.1.1.343). Catalysed by 6-phosphogluconate dehydrogenase: AMK58_16595.
Step 4: D-Ribulose 5-phosphate <=> D-Xylulose 5-phosphate. Reaction R01529 (AMK58_05705), as in step 4 of reaction sequence 1.
Step 5: From the product of step 3: D-Ribulose 5-phosphate <=> D-Ribose 5-phosphate. Reaction R01056 (AMK58_08325), as in step 5 of reaction sequence 1.
Step 6: D-Ribose 5-phosphate + D-Xylulose 5-phosphate <=> Sedoheptulose 7-phosphate + D-Glyceraldehyde 3-phosphate. Reaction R01641 (AMK58_09315), as in step 3 of reaction sequence 1.
Step 7: Sedoheptulose 7-phosphate + D-Glyceraldehyde 3-phosphate <=> D-Erythrose 4-phosphate + D-Fructose 6-phosphate. Reaction R08575 (AMK58_11780), as in step 2 of reaction sequence 1.
Step 8: D-Erythrose 4-phosphate + D-Xylulose 5-phosphate <=> D-Fructose 6-phosphate + D-Glyceraldehyde 3-phosphate. Reaction R01067 (AMK58_09315), as in step 1 of reaction sequence 1.
Step 9: D-Fructose 6-phosphate <=> alpha-D-Glucose 6-phosphate. alpha-D-Glucose 6-phosphate <=> D-Fructose 6-phosphate (R13199, EC 5.3.1.9). Catalysed by glucose-6-phosphate isomerase: pgi (AMK58_10985).
Step 10: alpha-D-Glucose 6-phosphate <=> beta-D-Glucose 6-phosphate (R02739, EC 5.3.1.9). Catalysed by glucose-6-phosphate isomerase: pgi.

## Reaction sequence 11 (genes listed for only part of it)
Step 1: Acetyl-CoA <=> Acetoacetyl-CoA. 2 Acetyl-CoA <=> CoA + Acetoacetyl-CoA (R00238, EC 2.3.1.16, 2.3.1.9). Catalysed by acetyl-CoA C-acetyltransferase: AMK58_22500, AMK58_23235, AMK58_26795; acetyl-CoA acyltransferase: AMK58_19435.
Step 2: Acetoacetyl-CoA <=> (R)-3-Hydroxybutanoyl-CoA. (R)-3-Hydroxybutanoyl-CoA + NADP+ <=> Acetoacetyl-CoA + NADPH + H+ (R01977, EC 1.1.1.36). Catalysed by acetoacetyl-CoA reductase: AMK58_24020, AMK58_26800.
Step 3: (R)-3-Hydroxybutanoyl-CoA <=> Crotonoyl-CoA. (R)-3-Hydroxybutanoyl-CoA <=> Crotonoyl-CoA + H2O (R03027, EC 4.2.1.55). Catalysed by 3-hydroxybutyryl-CoA dehydratase: AMK58_10940, AMK58_15735.
Step 4: Crotonoyl-CoA <=> (2S)-Ethylmalonyl-CoA. Reaction R09291. No gene is listed for this step.
Step 5: (2S)-Ethylmalonyl-CoA <=> (2R)-Ethylmalonyl-CoA (R09979, EC 5.1.99.1). Catalysed by methylmalonyl-CoA/ethylmalonyl-CoA epimerase: AMK58_06195.
Step 6: (2R)-Ethylmalonyl-CoA <=> (2S)-Methylsuccinyl-CoA. Reaction R09292. No gene is listed for this step.
Step 7: (2S)-Methylsuccinyl-CoA <=> 2-Methylfumaryl-CoA. (2S)-Methylsuccinyl-CoA + Electron-transferring flavoprotein <=> 2-Methylfumaryl-CoA + Reduced electron-transferring flavoprotein (R09293, EC 1.3.8.12). Catalysed by (2S)-methylsuccinyl-CoA dehydrogenase: AMK58_26085.
Step 8: 2-Methylfumaryl-CoA <=> L-erythro-3-Methylmalyl-CoA. Reaction R05076. No gene is listed for this step.
Step 9: L-erythro-3-Methylmalyl-CoA <=> Propanoyl-CoA + Glyoxylate. Reaction R00934. No gene is listed for this step.
Step 10: Glyoxylate <=> L-Malyl-CoA. Reaction R00473. No gene is listed for this step.
Step 11: L-Malyl-CoA <=> (S)-Malate. Reaction R10612. No gene is listed for this step.
Step 12: From the product of step 9: Propanoyl-CoA <=> (S)-Methylmalonyl-CoA. Reaction R01859 (AMK58_18970, AMK58_18975), as in step 7 of reaction sequence 8.
Step 13: (S)-Methylmalonyl-CoA <=> (R)-Methylmalonyl-CoA. Reaction R02765 (AMK58_06195), as in step 8 of reaction sequence 8.
Step 14: (R)-Methylmalonyl-CoA <=> Succinyl-CoA. Reaction R00833 (AMK58_18960), as in step 9 of reaction sequence 8.

## Reaction sequence 12 (genes listed for only part of it)
Step 1: L-Lysine <=> 5-Aminopentanamide. Reaction R00449. No gene is listed for this step.
Step 2: 5-Aminopentanamide <=> 5-Aminopentanoate. 5-Aminopentanamide + H2O <=> 5-Aminopentanoate + Ammonia (R02273, EC 3.5.1.30). Catalysed by 5-aminopentanamidase: AMK58_26935.
Step 3: 5-Aminopentanoate <=> 5-Oxopentanoate. 5-Aminopentanoate + 2-Oxoglutarate <=> 5-Oxopentanoate + L-Glutamate (R02274, EC 2.6.1.48). Catalysed by 4-aminobutyrate aminotransferase / (S)-3-amino-2-methylpropionate transaminase / 5-aminovalerate transaminase: AMK58_20310.
Step 4: 5-Oxopentanoate <=> Glutarate. 5-Oxopentanoate + NAD+ + H2O <=> Glutarate + NADH + H+ (R02401, EC 1.2.1.20). Catalysed by succinate-semialdehyde dehydrogenase / glutarate-semialdehyde dehydrogenase: gabD (AMK58_08620), gabD (AMK58_20305).
Step 5: Glutarate + 2-Oxoglutarate <=> (S)-2-Hydroxyglutarate + Succinate. Reaction R12216. No gene is listed for this step.
Step 6: (S)-2-Hydroxyglutarate <=> 2-Oxoglutarate. Reaction R12217. No gene is listed for this step.
Step 7: From the product of step 4: Glutarate <=> Glutaryl-CoA. Glutarate + Succinyl-CoA <=> Glutaryl-CoA + Succinate (R13035, EC 2.8.3.-). Catalysed by glutaryl-CoA transferase: AMK58_20265.
Step 8: Glutaryl-CoA <=> Crotonoyl-CoA. Glutaryl-CoA + Electron-transferring flavoprotein <=> Crotonoyl-CoA + Reduced electron-transferring flavoprotein + CO2 (R02488, EC 1.3.8.6). Catalysed by glutaryl-CoA dehydrogenase: AMK58_20270.
Step 9: Crotonoyl-CoA <=> (S)-3-Hydroxybutanoyl-CoA. (S)-3-Hydroxybutanoyl-CoA <=> Crotonoyl-CoA + H2O (R03026, EC 4.2.1.17). Catalysed by enoyl-CoA hydratase: AMK58_00900.
Step 10: (S)-3-Hydroxybutanoyl-CoA <=> Acetoacetyl-CoA. (S)-3-Hydroxybutanoyl-CoA + NAD+ <=> Acetoacetyl-CoA + NADH + H+ (R01975, EC 1.1.1.35). Catalysed by 3-hydroxyacyl-CoA dehydrogenase: AMK58_19430.
Step 11: Acetoacetyl-CoA <=> Acetyl-CoA. Reaction R00238 (AMK58_22500, AMK58_23235, AMK58_26795, AMK58_19435), as in step 1 of reaction sequence 11.

## Reaction sequence 13 (genes listed for only part of it)
Step 1: Glycine <=> L-Serine. 5,10-Methylenetetrahydrofolate + Glycine + H2O <=> Tetrahydrofolate + L-Serine (R00945, EC 2.1.2.1). Catalysed by glycine hydroxymethyltransferase: glyA (AMK58_08320).
Step 2: L-Serine <=> Hydroxypyruvate. Reaction R00588. No gene is listed for this step.
Step 3: Hydroxypyruvate <=> D-Glycerate. D-Glycerate + NAD+ <=> Hydroxypyruvate + NADH + H+ (R01388, EC 1.1.1.26, 1.1.1.81). Catalysed by glyoxylate reductase: AMK58_00835; glyoxylate/hydroxypyruvate reductase: AMK58_11955.
Step 4: D-Glycerate <=> 2-Phospho-D-glycerate. D-Glycerate + ATP <=> 2-Phospho-D-glycerate + ADP (R08572, EC 2.7.1.165). Catalysed by glycerate 2-kinase: AMK58_06950.
Step 5: 2-Phospho-D-glycerate <=> Phosphoenolpyruvate. 2-Phospho-D-glycerate <=> Phosphoenolpyruvate + H2O (R00658, EC 4.2.1.11). Catalysed by enolase 1/2/3: eno (AMK58_06485), AMK58_18585, eno (AMK58_26500).
Step 6: Phosphoenolpyruvate <=> Oxaloacetate. Reaction R00345 (AMK58_27060), as in step 1 of reaction sequence 5.
Step 7: Oxaloacetate <=> (S)-Malate. Reaction R00342 (AMK58_02575), as in step 2 of reaction sequence 5.
Step 8: (S)-Malate <=> L-Malyl-CoA. Reaction R01256. No gene is listed for this step.
Step 9: L-Malyl-CoA <=> Glyoxylate. Reaction R00473. No gene is listed for this step.
Step 10: Glyoxylate <=> Glycine. Reaction R00588. No gene is listed for this step.

## Reaction sequence 14
Step 1: Sulfate <=> Adenylyl sulfate. ATP + Sulfate <=> Diphosphate + Adenylyl sulfate (R00529, EC 2.7.7.4). Catalysed by bifunctional enzyme CysN/CysC: AMK58_08175, AMK58_29080; sulfate adenylyltransferase subunit 2: AMK58_08180, AMK58_29075.
Step 2: Adenylyl sulfate <=> 3'-Phosphoadenylyl sulfate. ATP + Adenylyl sulfate <=> ADP + 3'-Phosphoadenylyl sulfate (R00509, EC 2.7.1.25). Catalysed by bifunctional enzyme CysN/CysC: AMK58_08175, AMK58_29080.
Step 3: 3'-Phosphoadenylyl sulfate <=> Sulfite. Thioredoxin + 3'-Phosphoadenylyl sulfate <=> Thioredoxin disulfide + Sulfite + Adenosine 3',5'-bisphosphate (R02021, EC 1.8.4.8). Catalysed by phosphoadenosine phosphosulfate reductase: AMK58_08185.
Step 4: Sulfite <=> Hydrogen sulfide. Hydrogen sulfide + 3 NADP+ + 3 H2O <=> Sulfite + 3 NADPH + 3 H+ (R00858, EC 1.8.1.2). Catalysed by sulfite reductase (NADPH) hemoprotein beta-component: AMK58_08205.

## Reaction sequence 15 (genes listed for only part of it)
Step 1: Nitrate <=> Nitrite. Reaction R00798 (AMK58_21385, AMK58_21805, AMK58_25330, AMK58_25325), as in step 1 of reaction sequence 3.
* Alternative to step 1: Nitrate => Nitrite. 2 Ferrocytochrome + Nitrate <=> 2 Ferricytochrome + Nitrite + H2O (R03071, EC 1.9.6.1). Catalysed by nitrate reductase (cytochrome): AMK58_21805, AMK58_25330.
Step 2: Nitrite <=> Nitric oxide. Nitric oxide + H2O + Ferricytochrome c <=> Nitrite + Ferrocytochrome c + H+ (R00783, EC 1.7.2.1). Catalysed by nitrite reductase (NO-forming): AMK58_27840; nitrite reductase (NO-forming) / hydroxylamine reductase: AMK58_28475. Alternatively: Nitric oxide + H2O + Oxidized azurin <=> Nitrite + Reduced azurin + H+ (R00785, EC 1.7.2.1). Catalysed by nitrite reductase (NO-forming): AMK58_27840; nitrite reductase (NO-forming) / hydroxylamine reductase: AMK58_28475.
Step 3: Nitric oxide <=> Nitrous oxide. 2 Nitric oxide + 2 Ferrocytochrome c + 2 H+ <=> Nitrous oxide + 2 Ferricytochrome c + H2O (R00294, EC 1.7.2.5). Catalysed by nitric oxide reductase subunit B: AMK58_27830, AMK58_28635, AMK58_28705.
Step 4: Nitrous oxide <=> Nitrogen. Reaction R02804. No gene is listed for this step.

## Reaction sequence 16 (genes listed for only part of it)
Step 1: Nicotinate <=> 6-Hydroxynicotinate. Reaction R09473. No gene is listed for this step.
Step 2: 6-Hydroxynicotinate <=> 2,5-Dihydroxypyridine. Reaction R08764. No gene is listed for this step.
Step 3: 2,5-Dihydroxypyridine <=> N-Formylmaleamic acid. 2,5-Dihydroxypyridine + Oxygen <=> N-Formylmaleamic acid (R09125, EC 1.13.11.9). Catalysed by 2,5-dihydroxypyridine 5,6-dioxygenase: AMK58_25905.
Step 4: N-Formylmaleamic acid <=> Maleamate. N-Formylmaleamic acid + H2O <=> Maleamate + Formate (R09126, EC 3.5.1.106). Catalysed by N-formylmaleamate deformylase: AMK58_25910.
Step 5: Maleamate <=> Maleic acid. Maleic acid + Ammonia <=> Maleamate + H2O (R03540, EC 3.5.1.107). Catalysed by maleamate amidohydrolase: AMK58_24295, AMK58_24325, AMK58_25900.
Step 6: Maleic acid <=> Fumarate (R01087, EC 5.2.1.1). Catalysed by maleate isomerase: AMK58_22180, AMK58_25915.

## Reaction sequence 17 (genes listed for only part of it)
Step 1: S,S-Dimethyl-beta-propiothetin <=> 3-(Methylthio)propanoate. Reaction R10333. No gene is listed for this step.
Step 2: 3-(Methylthio)propanoate <=> 3-(Methylthio)propanoyl-CoA. ATP + 3-(Methylthio)propanoate + CoA <=> AMP + Diphosphate + 3-(Methylthio)propanoyl-CoA (R10820, EC 6.2.1.44). Catalysed by 3-(methylthio)propionyl---CoA ligase: AMK58_05220, AMK58_08925, AMK58_20455.
Step 3: 3-(Methylthio)propanoyl-CoA <=> 3-(Methylthio)acryloyl-CoA. 3-(Methylthio)propanoyl-CoA + Acceptor <=> 3-(Methylthio)acryloyl-CoA + Reduced acceptor (R11130, EC 1.3.99.41). Catalysed by 3-(methylsulfanyl)propanoyl-CoA dehydrogenase: AMK58_04835, AMK58_19425.
Step 4: 3-(Methylthio)acryloyl-CoA <=> Methanethiol + Acetaldehyde. Reaction R10936. No gene is listed for this step.

## Further reactions
* 2-Hydroxymuconate <=> gamma-Oxalocrotonate (R03966, EC 5.3.2.6). Catalysed by 4-oxalocrotonate tautomerase: AMK58_21515.
* Acetaldehyde <=> Acetyl-CoA. Acetaldehyde + CoA + NAD+ <=> Acetyl-CoA + NADH + H+ (R00228, EC 1.2.1.10). Catalysed by acetaldehyde dehydrogenase / alcohol dehydrogenase: AMK58_25455.
* 2-Hydroxy-5-methyl-cis,cis-muconate <=> 2-Oxo-5-methyl-cis-muconate (R05389, EC 5.3.2.6). Catalysed by 4-oxalocrotonate tautomerase: AMK58_21515.
* Oxaloacetate + Acetyl-CoA <=> Citrate. Citrate + CoA <=> Acetyl-CoA + H2O + Oxaloacetate (R00351, EC 2.3.3.1). Catalysed by citrate synthase: gltA (AMK58_06350), gltA (AMK58_23665).
* Isocitrate <=> Oxalosuccinate. Isocitrate + NADP+ <=> Oxalosuccinate + NADPH + H+ (R01899, EC 1.1.1.42). Catalysed by isocitrate dehydrogenase: AMK58_09920, AMK58_09950.
* Oxalosuccinate <=> 2-Oxoglutarate. Oxalosuccinate <=> 2-Oxoglutarate + CO2 (R00268, EC 1.1.1.42). Catalysed by isocitrate dehydrogenase: AMK58_09920, AMK58_09950.
* 2-Oxoglutarate <=> L-Glutamate. L-Glutamate + NADP+ + H2O <=> 2-Oxoglutarate + Ammonia + NADPH + H+ (R00248, EC 1.4.1.13, 1.4.1.4). Catalysed by glutamate dehydrogenase (NADP+): AMK58_22825; glutamate synthase (NADPH) large chain: AMK58_21120; glutamate synthase (NADPH) small chain: AMK58_21115.
* Delta1-Piperideine-2-carboxylate <=> L-Pipecolate. L-Pipecolate + NADP+ <=> Delta1-Piperideine-2-carboxylate + NADPH + H+ (R02203, EC 1.5.1.21). Catalysed by delta1-piperideine-2-carboxylate reductase: AMK58_25030.
* L-2-Aminoadipate 6-semialdehyde <=> L-2-Aminoadipate (R13037). Catalysed by L-aminoadipate-semialdehyde dehydrogenase: AMK58_25580.
* 5-Carboxy-2-pentenoyl-CoA <=> (3S)-3-Hydroxyadipyl-CoA. 5-Carboxy-2-pentenoyl-CoA + H2O <=> (3S)-3-Hydroxyadipyl-CoA (R06942, EC 4.2.1.17). Catalysed by enoyl-CoA hydratase: AMK58_00900.
* (3S)-3-Hydroxyadipyl-CoA <=> 3-Oxoadipyl-CoA. (3S)-3-Hydroxyadipyl-CoA + NAD+ <=> 3-Oxoadipyl-CoA + NADH + H+ (R06941, EC 1.1.1.157). Catalysed by 3-hydroxybutyryl-CoA dehydrogenase: AMK58_14705.
* 3-Oxoadipyl-CoA <=> Succinyl-CoA. Succinyl-CoA + Acetyl-CoA <=> CoA + 3-Oxoadipyl-CoA (R00829, EC 2.3.1.16). Catalysed by acetyl-CoA acyltransferase: AMK58_19435.
* CO2 <=> Formylmethanofuran. Formylmethanofuran + 2 Oxidized ferredoxin + H2O <=> Methanofuran + 2 Reduced ferredoxin + CO2 + 2 H+ (R03015, EC 1.2.7.12). Catalysed by formylmethanofuran dehydrogenase subunit B: AMK58_22355; formylmethanofuran dehydrogenase subunit C: AMK58_22370.
* Formylmethanofuran <=> 5-Formyl-5,6,7,8-tetrahydromethanopterin. Formylmethanofuran + 5,6,7,8-Tetrahydromethanopterin <=> Methanofuran + 5-Formyl-5,6,7,8-tetrahydromethanopterin (R03390, EC 2.3.1.101). Catalysed by formylmethanofuran--tetrahydromethanopterin N-formyltransferase: AMK58_22365.
* 5-Formyl-5,6,7,8-tetrahydromethanopterin <=> 5,10-Methenyltetrahydromethanopterin. 5,10-Methenyltetrahydromethanopterin + H2O <=> 5-Formyl-5,6,7,8-tetrahydromethanopterin + H+ (R03464, EC 3.5.4.27). Catalysed by methenyltetrahydromethanopterin cyclohydrolase: AMK58_22330.
* Acetate <=> Acetyl-CoA. ATP + Acetate + CoA <=> AMP + Diphosphate + Acetyl-CoA (R00235, EC 6.2.1.1). Catalysed by acetyl-CoA synthetase: AMK58_02065, AMK58_20165, AMK58_23185.
* 10-Formyltetrahydrofolate <=> 5,10-Methenyltetrahydrofolate. 5,10-Methenyltetrahydrofolate + H2O <=> 10-Formyltetrahydrofolate + H+ (R01655, EC 3.5.4.9). Catalysed by methylenetetrahydrofolate dehydrogenase (NADP+) / methenyltetrahydrofolate cyclohydrolase: AMK58_01485.
* 5,10-Methenyltetrahydrofolate <=> 5,10-Methylenetetrahydrofolate. 5,10-Methylenetetrahydrofolate + NADP+ <=> 5,10-Methenyltetrahydrofolate + NADPH (R01220, EC 1.5.1.5). Catalysed by methylenetetrahydrofolate dehydrogenase (NADP+) / methenyltetrahydrofolate cyclohydrolase: AMK58_01485.
* 5,10-Methylenetetrahydrofolate <=> 5-Methyltetrahydrofolate. 5-Methyltetrahydrofolate + NAD+ <=> 5,10-Methylenetetrahydrofolate + NADH + H+ (R07168, EC 1.5.1.54). Catalysed by methylenetetrahydrofolate reductase (NADH): AMK58_08800.
* E-Phenylitaconyl-CoA <=> (2S)-[(R)-Hydroxy(phenyl)methyl]succinyl-CoA. E-Phenylitaconyl-CoA + H2O <=> (2S)-[(R)-Hydroxy(phenyl)methyl]succinyl-CoA (R05599, EC 4.2.1.180). Catalysed by (E)-benzylidenesuccinyl-CoA hydratase: AMK58_28010.
* (2R)-3-Sulfolactate <=> 3-Sulfopyruvate. (2R)-3-Sulfolactate + NAD+ <=> 3-Sulfopyruvate + NADH + H+ (R07136, EC 1.1.1.37). Catalysed by malate dehydrogenase: AMK58_02575.
* L-Aspartate <=> 4-Phospho-L-aspartate. ATP + L-Aspartate <=> ADP + 4-Phospho-L-aspartate (R00480, EC 2.7.2.4). Catalysed by aspartate kinase: AMK58_21045.
* 4-Phospho-L-aspartate <=> L-Aspartate 4-semialdehyde. L-Aspartate 4-semialdehyde + Orthophosphate + NADP+ <=> 4-Phospho-L-aspartate + NADPH + H+ (R02291, EC 1.2.1.11). Catalysed by aspartate-semialdehyde dehydrogenase: AMK58_02660, AMK58_17295.
* 3-Oxopropanoate <=> Acetyl-CoA. 3-Oxopropanoate + CoA + NAD+ <=> Acetyl-CoA + CO2 + NADH + H+ (R00705, EC 1.2.1.18, 1.2.1.27). Catalysed by malonate-semialdehyde dehydrogenase (acetylating) / methylmalonate-semialdehyde dehydrogenase: AMK58_22950.
* 3-Oxopropanoate <=> Acetyl-CoA. 3-Oxopropanoate + CoA + NADP+ <=> Acetyl-CoA + CO2 + NADPH + H+ (R00706, EC 1.2.1.18). Catalysed by malonate-semialdehyde dehydrogenase (acetylating) / methylmalonate-semialdehyde dehydrogenase: AMK58_22950.
* D-Fructose 6-phosphate <=> D-Fructose 1,6-bisphosphate. ATP + D-Fructose 6-phosphate <=> ADP + D-Fructose 1,6-bisphosphate (R00756, EC 2.7.1.11). Catalysed by 6-phosphofructokinase 2: AMK58_28230; ATP-dependent phosphofructokinase / diphosphate-dependent phosphofructokinase: AMK58_05130.
* 6-Phospho-D-gluconate <=> 2-Dehydro-3-deoxy-6-phospho-D-gluconate. 6-Phospho-D-gluconate <=> 2-Dehydro-3-deoxy-6-phospho-D-gluconate + H2O (R02036, EC 4.2.1.12). Catalysed by phosphogluconate dehydratase: AMK58_16610.
* 2-Oxo-2,3-dihydrofuran-5-acetate <=> 3-Oxoadipate. 2-Oxo-2,3-dihydrofuran-5-acetate + H2O <=> 3-Oxoadipate (R02991, EC 3.1.1.24). Catalysed by 3-oxoadipate enol-lactonase: AMK58_11090.
* Methanol <=> Formaldehyde. Methanol + 2 Ferricytochrome cL <=> Formaldehyde + 2 Ferrocytochrome cL + 2 H+ (R01146, EC 1.1.2.10). Catalysed by lanthanide-dependent methanol dehydrogenase: AMK58_22450.
* Thiosulfate <=> Sulfate. Thiosulfate + 5 H2O + 8 Ferricytochrome c <=> 2 Sulfate + 8 Ferrocytochrome c + 10 H+ (R10151). Catalysed by sulfur-oxidizing protein SoxY: AMK58_03505, AMK58_22290.
* (Z)-But-2-ene-1,2,3-tricarboxylate <=> (2S,3R)-3-Hydroxybutane-1,2,3-tricarboxylate. (2S,3R)-3-Hydroxybutane-1,2,3-tricarboxylate <=> (Z)-But-2-ene-1,2,3-tricarboxylate + H2O (R04425, EC 4.2.1.99). Catalysed by aconitate hydratase 2 / 2-methylisocitrate dehydratase: AMK58_19825; aconitate hydratase A / 2-methylisocitrate dehydratase: AMK58_12720.
* Acetaldehyde <=> Acetate. Acetaldehyde + NAD+ + H2O <=> Acetate + NADH + H+ (R00710, EC 1.2.1.3). Catalysed by aldehyde dehydrogenase (NAD+): AMK58_27160, AMK58_28055.
* Acetaldehyde <=> Acetate. Acetaldehyde + NADP+ + H2O <=> Acetate + NADPH + H+ (R00711, EC 1.2.1.-). Catalysed by aldehyde dehydrogenase: AMK58_03455.
* Acetylene <=> Ethylene. Acetylene + Reduced ferredoxin + 2 H+ + ATP + H2O <=> Ethylene + Oxidized ferredoxin + ADP + Orthophosphate (R05496, EC 1.18.6.1). Catalysed by nitrogenase molybdenum-iron protein alpha chain: AMK58_04655; nitrogenase iron protein NifH: nifH (AMK58_04660); nitrogenase molybdenum-iron protein beta chain: AMK58_04650.
* Glycolate <=> Glyoxylate. Glycolate + NADP+ <=> Glyoxylate + NADPH + H+ (R00465, EC 1.1.1.79). Catalysed by glyoxylate/hydroxypyruvate reductase: AMK58_11955.
* Glycolate <=> Glyoxylate. Glycolate + Oxygen <=> Glyoxylate + Hydrogen peroxide (R00475, EC 1.1.3.15). Catalysed by glycolate dehydrogenase FAD-linked subunit: AMK58_04805; glycolate dehydrogenase FAD-binding subunit: AMK58_04810; glycolate dehydrogenase iron-sulfur subunit: AMK58_04815.
* Glycolate <=> Glyoxylate. Glycolate + Acceptor <=> Glyoxylate + Reduced acceptor (R00476, EC 1.1.99.14). Catalysed by glycolate dehydrogenase FAD-linked subunit: AMK58_04805; glycolate dehydrogenase FAD-binding subunit: AMK58_04810; glycolate dehydrogenase iron-sulfur subunit: AMK58_04815.
* Glycolate <=> Glyoxylate. Glycolate + NAD+ <=> Glyoxylate + NADH + H+ (R00717, EC 1.1.1.26). Catalysed by glyoxylate reductase: AMK58_00835.
* Succinate <=> Succinyl-CoA. Succinyl-CoA + Acetate <=> Acetyl-CoA + Succinate (R10343, EC 2.8.3.18). Catalysed by succinyl-CoA:acetate CoA-transferase: AMK58_24175.
* (S)-Malate <=> Glyoxylate. (S)-Malate + CoA <=> Acetyl-CoA + H2O + Glyoxylate (R00472, EC 2.3.3.9). Catalysed by malate synthase: AMK58_04510, AMK58_12480.

The pathway described above: Microbial metabolism in diverse environments - Azospirillum brasilense Sp 7
KEGG pathway abf01120
Class: Pathway map
